# Biosynthesis of cofactors - Candidatus Symbiobacter mobilis
KEGG pathway cbx01240
Organism: Candidatus Symbiobacter mobilis (Prokaryotes > Bacteria > Betaproteobacteria > Symbiobacter)
Genes are placed on KEGG's reference pathway by orthology. The organism may not use every step.
Class: Pathway map

## Heme biosynthesis, plants and bacteria, glutamate => heme (module M00121, complete in this genome)
1. L-Glutamate => L-Glutamyl-tRNA(Glu). tRNA(Glu) + L-Glutamate + ATP <=> L-Glutamyl-tRNA(Glu) + Diphosphate + AMP (R05578, EC 6.1.1.17). Catalysed by glutamyl-tRNA synthetase: gltX (Cenrod_2559).
2. L-Glutamyl-tRNA(Glu) => (S)-4-Amino-5-oxopentanoate. L-Glutamyl-tRNA(Glu) + NADPH + H+ <=> (S)-4-Amino-5-oxopentanoate + tRNA(Glu) + NADP+ (R04109, EC 1.2.1.70). Catalysed by glutamyl-tRNA reductase: hemA (Cenrod_2120).
3. (S)-4-Amino-5-oxopentanoate => 5-Aminolevulinate. 5-Aminolevulinate <=> (S)-4-Amino-5-oxopentanoate (R02272, EC 5.4.3.8). Catalysed by glutamate-1-semialdehyde 2,1-aminomutase: hemL (Cenrod_1124).
4. 5-Aminolevulinate => Porphobilinogen. 2 5-Aminolevulinate <=> Porphobilinogen + 2 H2O (R00036, EC 4.2.1.24). Catalysed by porphobilinogen synthase: hemB (Cenrod_1252).
5. Porphobilinogen => Hydroxymethylbilane. 4 Porphobilinogen + H2O <=> Hydroxymethylbilane + 4 Ammonia (R00084, EC 2.5.1.61). Catalysed by hydroxymethylbilane synthase: hemC (Cenrod_1750).
6. Hydroxymethylbilane => Uroporphyrinogen III. Hydroxymethylbilane <=> Uroporphyrinogen III + H2O (R03165, EC 4.2.1.75). Catalysed by uroporphyrinogen-III synthase: hemD (Cenrod_1751).
7. Uroporphyrinogen III => Coproporphyrinogen III. Uroporphyrinogen III <=> Coproporphyrinogen III + 4 CO2 (R03197, EC 4.1.1.37). Catalysed by uroporphyrinogen decarboxylase: hemE (Cenrod_0880).
8. Coproporphyrinogen III => Protoporphyrinogen IX. Coproporphyrinogen III + 2 S-Adenosyl-L-methionine <=> Protoporphyrinogen IX + 2 CO2 + 2 L-Methionine + 2 5'-Deoxyadenosine (R06895, EC 1.3.98.3). Catalysed by oxygen-independent coproporphyrinogen III oxidase: hemN-2 (Cenrod_2326).
9. Protoporphyrinogen IX => Protoporphyrin. Protoporphyrinogen IX + 3 Quinone <=> Protoporphyrin + 3 Hydroquinone (R09489, EC 1.3.5.3). Catalysed by menaquinone-dependent protoporphyrinogen oxidase: hemG (Cenrod_0639).
10. Protoporphyrin => Heme. Protoporphyrin + Fe2+ <=> Heme + 2 H+ (R00310, EC 4.98.1.1). Catalysed by protoporphyrin/coproporphyrin ferrochelatase: hemH (Cenrod_0433).

## Pyrimidine ribonucleotide biosynthesis, UMP => UDP/UTP,CDP/CTP (module M00052, complete in this genome)
1. UMP <=> UDP. ATP + UMP <=> ADP + UDP (R00158, EC 2.7.4.22). Catalysed by uridylate kinase: pyrH (Cenrod_0035).
2. UDP <=> UTP. ATP + UDP <=> ADP + UTP (R00156, EC 2.7.4.6). Catalysed by nucleoside-diphosphate kinase: ndk (Cenrod_1847).
3. UTP => CTP. ATP + UTP + Ammonia <=> ADP + Orthophosphate + CTP (R00571, EC 6.3.4.2). Catalysed by CTP synthase: pyrG (Cenrod_0278). Alternatively: ATP + UTP + L-Glutamine + H2O <=> ADP + Orthophosphate + CTP + L-Glutamate (R00573, EC 6.3.4.2). Catalysed by CTP synthase: pyrG.
4. CTP <=> CDP. ATP + CDP <=> ADP + CTP (R00570, EC 2.7.4.6). Catalysed by nucleoside-diphosphate kinase: ndk.

## NAD biosynthesis, aspartate => quinolinate => NAD (module M00115, complete in this genome)
1. L-Aspartate => Iminoaspartate. L-Aspartate + Oxygen <=> Iminoaspartate + Hydrogen peroxide (R00481, EC 1.4.3.16). Catalysed by L-aspartate oxidase: nadB (Cenrod_1915).
2. Iminoaspartate => Quinolinate. Quinolinate + 2 H2O + Orthophosphate <=> Iminoaspartate + Glycerone phosphate (R04292, EC 2.5.1.72). Catalysed by quinolinate synthase: nadA (Cenrod_0788).
3. Quinolinate => Nicotinate D-ribonucleotide. Nicotinate D-ribonucleotide + Diphosphate + CO2 <=> Quinolinate + 5-Phospho-alpha-D-ribose 1-diphosphate (R03348, EC 2.4.2.19). Catalysed by nicotinate-nucleotide pyrophosphorylase (carboxylating): nadC (Cenrod_0787).
4. Nicotinate D-ribonucleotide => Deamino-NAD+. ATP + Nicotinate D-ribonucleotide <=> Diphosphate + Deamino-NAD+ (R03005, EC 2.7.7.18). Catalysed by nicotinate-nucleotide adenylyltransferase: nadD (Cenrod_0727).
5. Deamino-NAD+ => NAD+. ATP + Deamino-NAD+ + L-Glutamine + H2O <=> AMP + Diphosphate + NAD+ + L-Glutamate (R00257, EC 6.3.5.1). Catalysed by NAD+ synthase (glutamine-hydrolysing): nadE (Cenrod_0362).

## Coenzyme A biosynthesis, pantothenate => CoA (module M00120, complete in this genome)
1. Pantothenate => D-4'-Phosphopantothenate. ATP + Pantothenate <=> ADP + D-4'-Phosphopantothenate (R03018, EC 2.7.1.33). Catalysed by type III pantothenate kinase: coaX (Cenrod_1208).
2. D-4'-Phosphopantothenate => (R)-4'-Phosphopantothenoyl-L-cysteine. CTP + D-4'-Phosphopantothenate + L-Cysteine <=> CMP + Diphosphate + (R)-4'-Phosphopantothenoyl-L-cysteine (R04231, EC 6.3.2.5). Catalysed by phosphopantothenoylcysteine decarboxylase / phosphopantothenate---cysteine ligase: Cenrod_0279.
3. (R)-4'-Phosphopantothenoyl-L-cysteine => Pantetheine 4'-phosphate. (R)-4'-Phosphopantothenoyl-L-cysteine <=> Pantetheine 4'-phosphate + CO2 (R03269, EC 4.1.1.36). Catalysed by phosphopantothenoylcysteine decarboxylase / phosphopantothenate---cysteine ligase: Cenrod_0279.
4. Pantetheine 4'-phosphate => Dephospho-CoA. ATP + Pantetheine 4'-phosphate <=> Diphosphate + Dephospho-CoA (R03035, EC 2.7.7.3). Catalysed by pantetheine-phosphate adenylyltransferase: Cenrod_0296.
5. Dephospho-CoA => CoA. ATP + Dephospho-CoA <=> ADP + CoA (R00130, EC 2.7.1.24). Catalysed by dephospho-CoA kinase: coaE (Cenrod_1060).

## Adenine ribonucleotide biosynthesis, IMP => ADP,ATP (module M00049, complete in this genome)
1. IMP => N6-(1,2-Dicarboxyethyl)-AMP. GTP + IMP + L-Aspartate <=> GDP + Orthophosphate + N6-(1,2-Dicarboxyethyl)-AMP (R01135, EC 6.3.4.4). Catalysed by adenylosuccinate synthase: purA (Cenrod_2000).
2. N6-(1,2-Dicarboxyethyl)-AMP => AMP. N6-(1,2-Dicarboxyethyl)-AMP <=> Fumarate + AMP (R01083, EC 4.3.2.2). Catalysed by adenylosuccinate lyase: purB (Cenrod_0313).
3. AMP => ADP. ATP + AMP <=> 2 ADP (R00127, EC 2.7.4.3). Catalysed by adenylate kinase: adk (Cenrod_2205).
4. ADP => ATP. ATP + NDP <=> ADP + Nucleoside triphosphate (R00331, EC 2.7.4.6). Catalysed by nucleoside-diphosphate kinase: ndk.

## Lipoic acid biosynthesis, plants and bacteria, octanoyl-ACP => dihydrolipoyl-E2/H (module M00881, complete in this genome)
1. Octanoyl-[acp] => [Lipoyl-carrier protein E2]-N6-octanoyl-L-lysine. Octanoyl-[acp] + Lipoyl-carrier protein E2 <=> [Lipoyl-carrier protein E2]-N6-octanoyl-L-lysine + Acyl-carrier protein (R12427, EC 2.3.1.181). Catalysed by lipoyl(octanoyl) transferase: lipB (Cenrod_2382).
2. [Lipoyl-carrier protein E2]-N6-octanoyl-L-lysine => Enzyme N6-(dihydrolipoyl)lysine. [Lipoyl-carrier protein E2]-N6-octanoyl-L-lysine + [Fe-S] cluster scaffold protein carrying a [4Fe-4S]2+ cluster + 2 S-Adenosyl-L-methionine + 2 Reduced [2Fe-2S] ferredoxin + 8 H+ <=> Enzyme N6-(dihydrolipoyl)lysine + [Fe-S] cluster scaffold protein + 2 Hydrogen sulfide + 4 Fe2+ + 2 L-Methionine + 2 5'-Deoxyadenosine + 2 Oxidized [2Fe-2S] ferredoxin (R12423, EC 2.8.1.8). Catalysed by lipoyl synthase: lipA (Cenrod_2381).
3. From the substrate of step 1: Octanoyl-[acp] => [Glycine cleavage system H]-N6-octanoyl-L-lysine. Octanoyl-[acp] + Glycine cleavage system H <=> [Glycine cleavage system H]-N6-octanoyl-L-lysine + Acyl-carrier protein (R12428, EC 2.3.1.181). Catalysed by lipoyl(octanoyl) transferase: lipB.
4. [Glycine cleavage system H]-N6-octanoyl-L-lysine => Dihydrolipoylprotein. [Glycine cleavage system H]-N6-octanoyl-L-lysine + [Fe-S] cluster scaffold protein carrying a [4Fe-4S]2+ cluster + 2 S-Adenosyl-L-methionine + 2 Reduced [2Fe-2S] ferredoxin + 8 H+ <=> Dihydrolipoylprotein + [Fe-S] cluster scaffold protein + 2 Hydrogen sulfide + 4 Fe2+ + 2 L-Methionine + 2 5'-Deoxyadenosine + 2 Oxidized [2Fe-2S] ferredoxin (R12424, EC 2.8.1.8). Catalysed by lipoyl synthase: lipA.

## Pimeloyl-ACP biosynthesis, BioC-BioH pathway, malonyl-ACP => pimeloyl-ACP (module M00572, partly present)
1. Malonyl-[acyl-carrier protein] => Malonyl-[acp] methyl ester. S-Adenosyl-L-methionine + Malonyl-[acyl-carrier protein] <=> S-Adenosyl-L-homocysteine + Malonyl-[acp] methyl ester (R09543, EC 2.1.1.197). Catalysed by malonyl-CoA O-methyltransferase: bioC (Cenrod_0053).
2. Malonyl-[acp] methyl ester => 3-Ketoglutaryl-[acp] methyl ester. Malonyl-[acp] methyl ester + Malonyl-[acyl-carrier protein] <=> 3-Ketoglutaryl-[acp] methyl ester + CO2 + Acyl-carrier protein (R10115, EC 2.3.1.179). Catalysed by 3-oxoacyl-[acyl-carrier-protein] synthase II: fabF (Cenrod_0764).
3. 3-Ketoglutaryl-[acp] methyl ester => 3-Hydroxyglutaryl-[acp] methyl ester. 3-Ketoglutaryl-[acp] methyl ester + NADPH + H+ <=> 3-Hydroxyglutaryl-[acp] methyl ester + NADP+ (R10116, EC 1.1.1.100). Catalysed by 3-oxoacyl-[acyl-carrier protein] reductase: fabG (Cenrod_0761).
4. 3-Hydroxyglutaryl-[acp] methyl ester => Enoylglutaryl-[acp] methyl ester. 3-Hydroxyglutaryl-[acp] methyl ester <=> Enoylglutaryl-[acp] methyl ester + H2O (R10117, EC 4.2.1.59). Catalysed by 3-hydroxyacyl-[acyl-carrier-protein] dehydratase: fabZ (Cenrod_0026).
5. Enoylglutaryl-[acp] methyl ester => Glutaryl-[acp] methyl ester. Enoylglutaryl-[acp] methyl ester + NADPH + H+ <=> Glutaryl-[acp] methyl ester + NADP+ (R10118, EC 1.3.1.10). Catalysed by enoyl-[acyl-carrier protein] reductase I: fabI (Cenrod_0990).
6. Glutaryl-[acp] methyl ester => 3-Ketopimeloyl-[acp] methyl ester. Glutaryl-[acp] methyl ester + Malonyl-[acyl-carrier protein] <=> 3-Ketopimeloyl-[acp] methyl ester + CO2 + Acyl-carrier protein (R10119, EC 2.3.1.179). Catalysed by 3-oxoacyl-[acyl-carrier-protein] synthase II: fabF.
7. 3-Ketopimeloyl-[acp] methyl ester => 3-Hydroxypimeloyl-[acp] methyl ester. 3-Ketopimeloyl-[acp] methyl ester + NADPH + H+ <=> 3-Hydroxypimeloyl-[acp] methyl ester + NADP+ (R10120, EC 1.1.1.100). Catalysed by 3-oxoacyl-[acyl-carrier protein] reductase: fabG.
8. 3-Hydroxypimeloyl-[acp] methyl ester => Enoylpimeloyl-[acp] methyl ester. 3-Hydroxypimeloyl-[acp] methyl ester <=> Enoylpimeloyl-[acp] methyl ester + H2O (R10121, EC 4.2.1.59). Catalysed by 3-hydroxyacyl-[acyl-carrier-protein] dehydratase: fabZ.
9. Enoylpimeloyl-[acp] methyl ester => Pimeloyl-[acyl-carrier protein] methyl ester. Enoylpimeloyl-[acp] methyl ester + NADPH + H+ <=> Pimeloyl-[acyl-carrier protein] methyl ester + NADP+ (R10122, EC 1.3.1.10). Catalysed by enoyl-[acyl-carrier protein] reductase I: fabI.
10. Pimeloyl-[acyl-carrier protein] methyl ester => Pimeloyl-[acyl-carrier protein]. Reaction R09725. No gene is listed for this step.

## Riboflavin biosynthesis, plants and bacteria, GTP => riboflavin/FMN/FAD (module M00125, partly present)
1. GTP => 2,5-Diamino-6-(5-phospho-D-ribosylamino)pyrimidin-4(3H)-one. GTP + 4 H2O <=> Formate + 2,5-Diamino-6-(5-phospho-D-ribosylamino)pyrimidin-4(3H)-one + 2 Orthophosphate (R00425, EC 3.5.4.25). Catalysed by 3,4-dihydroxy 2-butanone 4-phosphate synthase / GTP cyclohydrolase II: ribB (Cenrod_1382).
2. 2,5-Diamino-6-(5-phospho-D-ribosylamino)pyrimidin-4(3H)-one => 5-Amino-6-(5'-phosphoribosylamino)uracil. 2,5-Diamino-6-(5-phospho-D-ribosylamino)pyrimidin-4(3H)-one + H2O <=> 5-Amino-6-(5'-phosphoribosylamino)uracil + Ammonia (R03459, EC 3.5.4.26). Catalysed by diaminohydroxyphosphoribosylaminopyrimidine deaminase / 5-amino-6-(5-phosphoribosylamino)uracil reductase: ribD (Cenrod_1261).
3. 5-Amino-6-(5'-phosphoribosylamino)uracil => 5-Amino-6-(5'-phospho-D-ribitylamino)uracil. 5-Amino-6-(5'-phospho-D-ribitylamino)uracil + NADP+ <=> 5-Amino-6-(5'-phosphoribosylamino)uracil + NADPH + H+ (R03458, EC 1.1.1.193). Catalysed by diaminohydroxyphosphoribosylaminopyrimidine deaminase / 5-amino-6-(5-phosphoribosylamino)uracil reductase: ribD.
4. 5-Amino-6-(5'-phospho-D-ribitylamino)uracil => 5-Amino-6-(1-D-ribitylamino)uracil. Reaction R07280. No gene is listed for this step.
5. New starting compound: D-Ribulose 5-phosphate => L-3,4-Dihydroxybutan-2-one 4-phosphate. D-Ribulose 5-phosphate <=> L-3,4-Dihydroxybutan-2-one 4-phosphate + Formate (R07281, EC 4.1.99.12). Catalysed by 3,4-dihydroxy 2-butanone 4-phosphate synthase / GTP cyclohydrolase II: ribB.
6. 5-Amino-6-(1-D-ribitylamino)uracil + L-3,4-Dihydroxybutan-2-one 4-phosphate => 6,7-Dimethyl-8-(D-ribityl)lumazine. 5-Amino-6-(1-D-ribitylamino)uracil + L-3,4-Dihydroxybutan-2-one 4-phosphate <=> 6,7-Dimethyl-8-(D-ribityl)lumazine + 2 H2O + Orthophosphate (R04457, EC 2.5.1.78). Catalysed by 6,7-dimethyl-8-ribityllumazine synthase: ribH (Cenrod_1383).
7. 6,7-Dimethyl-8-(D-ribityl)lumazine => Riboflavin. 2 6,7-Dimethyl-8-(D-ribityl)lumazine <=> Riboflavin + 5-Amino-6-(1-D-ribitylamino)uracil (R00066, EC 2.5.1.9). Catalysed by riboflavin synthase: ribE (Cenrod_1188).
8. Riboflavin => FMN. ATP + Riboflavin <=> ADP + FMN (R00549, EC 2.7.1.26). Catalysed by riboflavin kinase / FMN adenylyltransferase: Cenrod_0565.
9. FMN => FAD. ATP + FMN <=> Diphosphate + FAD (R00161, EC 2.7.7.2). Catalysed by riboflavin kinase / FMN adenylyltransferase: Cenrod_0565.

## Ubiquinone biosynthesis, O2-independent, prokaryotes, chorismate (+ polyprenyl-PP) => ubiquinol (module M00989, partly present)
1. Chorismate <=> 4-Hydroxybenzoate. Reaction R01302. No gene is listed for this step.
2. 4-Hydroxybenzoate + all-trans-Polyprenyl diphosphate => 4-Hydroxy-3-polyprenylbenzoate. all-trans-Polyprenyl diphosphate + 4-Hydroxybenzoate <=> 4-Hydroxy-3-polyprenylbenzoate + Diphosphate (R05000, EC 2.5.1.39). Catalysed by 4-hydroxybenzoate polyprenyltransferase: ubiA (Cenrod_0966).
3. 4-Hydroxy-3-polyprenylbenzoate => 2-Polyprenylphenol. 2-Polyprenylphenol + CO2 <=> 4-Hydroxy-3-polyprenylbenzoate (R04985, EC 4.1.1.98). Catalysed by 4-hydroxy-3-polyprenylbenzoate decarboxylase: ubiD (Cenrod_0180); flavin prenyltransferase: ubiX (Cenrod_0181).
4. 2-Polyprenylphenol => 2-Polyprenyl-6-hydroxyphenol. 2-Polyprenylphenol + Prephenate + Acceptor <=> 2-Polyprenyl-6-hydroxyphenol + Phenylpyruvate + CO2 + Reduced acceptor (R13439, EC 1.97.1.15). Catalysed by 2-(all-trans-polyprenyl)phenol 6-hydroxylase (prephenate) UbiU: Cenrod_0141; 2-(all-trans-polyprenyl)phenol 6-hydroxylase (prephenate) UbiV: Cenrod_0142.
5. 2-Polyprenyl-6-hydroxyphenol => 2-Polyprenyl-6-methoxyphenol. 2-Polyprenyl-6-hydroxyphenol + S-Adenosyl-L-methionine <=> 2-Polyprenyl-6-methoxyphenol + S-Adenosyl-L-homocysteine (R08769, EC 2.1.1.222). Catalysed by 2-polyprenyl-6-hydroxyphenyl methylase / 3-demethylubiquinone-9 3-methyltransferase: ubiG (Cenrod_2711).
6. 2-Polyprenyl-6-methoxyphenol => 2-Methoxy-6-all-trans-polyprenyl-1,4-benzoquinol. 2-Polyprenyl-6-methoxyphenol + Prephenate + Acceptor <=> 2-Methoxy-6-all-trans-polyprenyl-1,4-benzoquinol + Phenylpyruvate + CO2 + Reduced acceptor (R13440, EC 1.97.1.15). Catalysed by 2-(all-trans-polyprenyl)phenol 6-hydroxylase (prephenate) UbiU: Cenrod_0141; 2-(all-trans-polyprenyl)phenol 6-hydroxylase (prephenate) UbiV: Cenrod_0142.
7. 2-Methoxy-6-all-trans-polyprenyl-1,4-benzoquinol => 5-Methoxy-2-methyl-3-(all-trans-polyprenyl)benzene-1,4-diol. S-Adenosyl-L-methionine + 2-Methoxy-6-all-trans-polyprenyl-1,4-benzoquinol <=> S-Adenosyl-L-homocysteine + 5-Methoxy-2-methyl-3-(all-trans-polyprenyl)benzene-1,4-diol (R09737, EC 2.1.1.201). Catalysed by demethylmenaquinone methyltransferase / 2-methoxy-6-polyprenyl-1,4-benzoquinol methylase: ubiE (Cenrod_0214).
8. 5-Methoxy-2-methyl-3-(all-trans-polyprenyl)benzene-1,4-diol => 3-Demethylubiquinol. 5-Methoxy-2-methyl-3-(all-trans-polyprenyl)benzene-1,4-diol + Prephenate + Acceptor <=> 3-Demethylubiquinol + Phenylpyruvate + CO2 + Reduced acceptor (R13441, EC 1.97.1.15). Catalysed by 2-(all-trans-polyprenyl)phenol 6-hydroxylase (prephenate) UbiU: Cenrod_0141; 2-(all-trans-polyprenyl)phenol 6-hydroxylase (prephenate) UbiV: Cenrod_0142.
9. 3-Demethylubiquinol => Ubiquinol. S-Adenosyl-L-methionine + 3-Demethylubiquinol <=> S-Adenosyl-L-homocysteine + Ubiquinol (R12657, EC 2.1.1.64). Catalysed by 2-polyprenyl-6-hydroxyphenyl methylase / 3-demethylubiquinone-9 3-methyltransferase: ubiG.

## De novo pyrimidine biosynthesis, glutamine (+ PRPP) => UMP (module M00051, partly present)
1. L-Glutamine => Carbamoyl phosphate. 2 ATP + L-Glutamine + HCO3- + H2O <=> 2 ADP + Orthophosphate + L-Glutamate + Carbamoyl phosphate (R00575, EC 6.3.5.5). Catalysed by carbamoyl-phosphate synthase large subunit: carB (Cenrod_0140); carbamoyl-phosphate synthase small subunit: carA (Cenrod_0724).
2. Carbamoyl phosphate => N-Carbamoyl-L-aspartate. Carbamoyl phosphate + L-Aspartate <=> Orthophosphate + N-Carbamoyl-L-aspartate (R01397, EC 2.1.3.2). Catalysed by aspartate carbamoyltransferase catalytic subunit: pyrB (Cenrod_1520).
3. N-Carbamoyl-L-aspartate => (S)-Dihydroorotate. (S)-Dihydroorotate + H2O <=> N-Carbamoyl-L-aspartate (R01993, EC 3.5.2.3). Catalysed by dihydroorotase: Cenrod_1519, pyrC (Cenrod_2110).
4. (S)-Dihydroorotate => Orotate. (S)-Dihydroorotate + Quinone <=> Orotate + Hydroquinone (R01868, EC 1.3.5.2). Catalysed by dihydroorotate dehydrogenase: pyrD (Cenrod_1067).
5. Orotate + 5-Phospho-alpha-D-ribose 1-diphosphate => Orotidine 5'-phosphate. Orotidine 5'-phosphate + Diphosphate <=> Orotate + 5-Phospho-alpha-D-ribose 1-diphosphate (R01870, EC 2.4.2.10). Catalysed by orotate phosphoribosyltransferase: pyrE (Cenrod_0365).
6. Orotidine 5'-phosphate => UMP. Orotidine 5'-phosphate <=> UMP + CO2 (R00965, EC 4.1.1.23). Catalysed by orotidine-5'-phosphate decarboxylase: pyrF (Cenrod_2101).

## Pyridoxal phosphate biosynthesis, erythrose-4P => pyridoxal-P (module M00124, partly present)
1. D-Erythrose 4-phosphate <=> 4-Phospho-D-erythronate. Reaction R01825. No gene is listed for this step.
2. 4-Phospho-D-erythronate <=> 2-Oxo-3-hydroxy-4-phosphobutanoate. Reaction R04210. No gene is listed for this step.
3. 2-Oxo-3-hydroxy-4-phosphobutanoate <=> O-Phospho-4-hydroxy-L-threonine. O-Phospho-4-hydroxy-L-threonine + 2-Oxoglutarate <=> 2-Oxo-3-hydroxy-4-phosphobutanoate + L-Glutamate (R05085, EC 2.6.1.52). Catalysed by phosphoserine aminotransferase: serC-1 (Cenrod_0911), serC-2 (Cenrod_2629).
4. O-Phospho-4-hydroxy-L-threonine => 2-Amino-3-oxo-4-phosphonooxybutyrate. O-Phospho-4-hydroxy-L-threonine + NAD+ <=> 2-Amino-3-oxo-4-phosphonooxybutyrate + NADH + H+ (R05681, EC 1.1.1.262). Catalysed by 4-hydroxythreonine-4-phosphate dehydrogenase: pdxA (Cenrod_0289).
5. 2-Amino-3-oxo-4-phosphonooxybutyrate => 3-Amino-2-oxopropyl phosphate. 2-Amino-3-oxo-4-phosphonooxybutyrate <=> 3-Amino-2-oxopropyl phosphate + CO2 (R07406, EC 1.1.1.262). Catalysed by 4-hydroxythreonine-4-phosphate dehydrogenase: pdxA.
6. 3-Amino-2-oxopropyl phosphate => Pyridoxine phosphate. 3-Amino-2-oxopropyl phosphate + 1-Deoxy-D-xylulose 5-phosphate <=> Pyridoxine phosphate + Orthophosphate + 2 H2O (R05838, EC 2.6.99.2). Catalysed by pyridoxine 5-phosphate synthase: pdxJ (Cenrod_2522).
7. Pyridoxine phosphate => Pyridoxal phosphate. Pyridoxine phosphate + Oxygen <=> Hydrogen peroxide + Pyridoxal phosphate (R00278, EC 1.4.3.5). Catalysed by pyridoxamine 5'-phosphate oxidase: pdxH (Cenrod_2515).

## C1-unit interconversion, prokaryotes (module M00140, partly present)
1. Tetrahydrofolate => 5,10-Methylenetetrahydrofolate. 5,10-Methylenetetrahydrofolate + Glycine + H2O <=> Tetrahydrofolate + L-Serine (R00945, EC 2.1.2.1). Catalysed by glycine hydroxymethyltransferase: glyA (Cenrod_2186).
2. 5,10-Methylenetetrahydrofolate <=> 5,10-Methenyltetrahydrofolate. 5,10-Methylenetetrahydrofolate + NADP+ <=> 5,10-Methenyltetrahydrofolate + NADPH (R01220, EC 1.5.1.5). Catalysed by methylenetetrahydrofolate dehydrogenase (NADP+) / methenyltetrahydrofolate cyclohydrolase: folD (Cenrod_1942).
3. 5,10-Methenyltetrahydrofolate <=> 10-Formyltetrahydrofolate. 5,10-Methenyltetrahydrofolate + H2O <=> 10-Formyltetrahydrofolate + H+ (R01655, EC 3.5.4.9). Catalysed by methylenetetrahydrofolate dehydrogenase (NADP+) / methenyltetrahydrofolate cyclohydrolase: folD.
4. 10-Formyltetrahydrofolate => Tetrahydrofolate. Reaction R00943. No gene is listed for this step.

## Pantothenate biosynthesis, valine/L-aspartate => pantothenate (module M00119, partly present)
1. L-Valine <=> 3-Methyl-2-oxobutanoic acid. L-Valine + 2-Oxoglutarate <=> 3-Methyl-2-oxobutanoic acid + L-Glutamate (R01214, EC 2.6.1.42). Catalysed by branched-chain amino acid aminotransferase: ilvE (Cenrod_0434).
2. 3-Methyl-2-oxobutanoic acid => 2-Dehydropantoate. 5,10-Methylenetetrahydrofolate + 3-Methyl-2-oxobutanoic acid + H2O <=> Tetrahydrofolate + 2-Dehydropantoate (R01226, EC 2.1.2.11). Catalysed by 3-methyl-2-oxobutanoate hydroxymethyltransferase: panB (Cenrod_1914).
3. 2-Dehydropantoate => (R)-Pantoate. Reaction R02472. No gene is listed for this step.
4. New starting compound: L-Aspartate => beta-Alanine. Reaction R00489. No gene is listed for this step.
5. (R)-Pantoate + beta-Alanine => Pantothenate. ATP + (R)-Pantoate + beta-Alanine <=> AMP + Diphosphate + Pantothenate (R02473, EC 6.3.2.1). Catalysed by pantoate--beta-alanine ligase: Cenrod_1913.

## Thiamine biosynthesis, archaea, AIR (+ NAD+) => TMP/TPP (module M00896, partly present)
1. Glycine + NAD+ => ADP-5-ethyl-4-methylthiazole-2-carboxylate. Reaction R12026. No gene is listed for this step.
2. ADP-5-ethyl-4-methylthiazole-2-carboxylate => 2-(2-Carboxy-4-methylthiazol-5-yl)ethyl phosphate. Reaction R10711. No gene is listed for this step.
3. New starting compound: Aminoimidazole ribotide => 4-Amino-2-methyl-5-(phosphooxymethyl)pyrimidine. Reaction R03472. No gene is listed for this step.
4. 4-Amino-2-methyl-5-(phosphooxymethyl)pyrimidine => 4-Amino-5-hydroxymethyl-2-methylpyrimidine diphosphate. ATP + 4-Amino-2-methyl-5-(phosphooxymethyl)pyrimidine <=> ADP + 4-Amino-5-hydroxymethyl-2-methylpyrimidine diphosphate (R04509, EC 2.7.4.7). Catalysed by hydroxymethylpyrimidine/phosphomethylpyrimidine kinase: thiD (Cenrod_2105).
5. 4-Amino-5-hydroxymethyl-2-methylpyrimidine diphosphate + 2-(2-Carboxy-4-methylthiazol-5-yl)ethyl phosphate => Thiamin monophosphate. 4-Amino-5-hydroxymethyl-2-methylpyrimidine diphosphate + 2-(2-Carboxy-4-methylthiazol-5-yl)ethyl phosphate <=> Thiamin monophosphate + Diphosphate + CO2 (R10712, EC 2.5.1.3). Catalysed by thiamine-phosphate pyrophosphorylase: thiE (Cenrod_0774).
6. Thiamin monophosphate => Thiamin diphosphate. ATP + Thiamin monophosphate <=> ADP + Thiamin diphosphate (R00617, EC 2.7.4.16). Catalysed by thiamine-monophosphate kinase: thiL (Cenrod_0305).

## Further reactions
  Uroporphyrinogen III => Precorrin 2. 2 S-Adenosyl-L-methionine + Uroporphyrinogen III <=> 2 S-Adenosyl-L-homocysteine + Precorrin 2 (R03194, EC 2.1.1.107). Catalysed by uroporphyrin-III C-methyltransferase: hemX (Cenrod_1752).
  Demethylmenaquinol => Menaquinol. Demethylmenaquinol + S-Adenosyl-L-methionine <=> Menaquinol + S-Adenosyl-L-homocysteine (R09736, EC 2.1.1.163). Catalysed by demethylmenaquinone methyltransferase / 2-methoxy-6-polyprenyl-1,4-benzoquinol methylase: ubiE.
  Cob(II)yrinate a,c diamide => Adenosyl cobyrinate a,c diamide. 2 ATP + 2 Cob(II)yrinate a,c diamide + [Reduced NADPH---hemoprotein reductase] <=> 2 Triphosphate + 2 Adenosyl cobyrinate a,c diamide + [Oxidized NADPH---hemoprotein reductase] (R12184, EC 2.5.1.17). Catalysed by cob(I)alamin adenosyltransferase: cobO (Cenrod_2373).
  Adenosyl cobyrinate hexaamide => Adenosyl cobinamide. ATP + Adenosyl cobyrinate hexaamide + (R)-1-Aminopropan-2-ol <=> ADP + Orthophosphate + Adenosyl cobinamide (R07302, EC 6.3.1.10). Catalysed by adenosylcobinamide-phosphate synthase: cbiB (Cenrod_1831).
  Adenosyl cobyrinate hexaamide => Adenosyl cobinamide phosphate. Adenosyl cobyrinate hexaamide + D-1-Aminopropan-2-ol O-phosphate + ATP <=> Adenosyl cobinamide phosphate + ADP + Orthophosphate (R06529, EC 6.3.1.10). Catalysed by adenosylcobinamide-phosphate synthase: cbiB.
  Coproporphyrin III => Fe-coproporphyrin III. Fe-coproporphyrin III + 2 H+ <=> Coproporphyrin III + Fe2+ (R11329, EC 4.99.1.9). Catalysed by protoporphyrin/coproporphyrin ferrochelatase: hemH.
  D-Mannose 1-phosphate => GDP-mannose. GTP + D-Mannose 1-phosphate <=> Diphosphate + GDP-mannose (R00885, EC 2.7.7.13). Catalysed by mannose-1-phosphate guanylyltransferase: Cenrod_1293.
  6-(Hydroxymethyl)-7,8-dihydropterin => Dihydropteroate. 6-(Hydroxymethyl)-7,8-dihydropterin + 4-Aminobenzoate <=> Dihydropteroate + H2O (R03066, EC 2.5.1.15). Catalysed by dihydropteroate synthase: folP (Cenrod_0293).
  6-Hydroxymethyl-7,8-dihydropterin diphosphate => Dihydropteroate. 6-Hydroxymethyl-7,8-dihydropterin diphosphate + 4-Aminobenzoate <=> Diphosphate + Dihydropteroate (R03067, EC 2.5.1.15). Catalysed by dihydropteroate synthase: folP.
  Dihydropteroate => Dihydrofolate. ATP + Dihydropteroate + L-Glutamate <=> ADP + Orthophosphate + Dihydrofolate (R02237, EC 6.3.2.12, 6.3.2.17). Catalysed by dihydrofolate synthase / folylpolyglutamate synthase: folC (Cenrod_2555).
  Dihydrofolate <=> Tetrahydrofolate. Tetrahydrofolate + NAD+ <=> Dihydrofolate + NADH + H+ (R00936, EC 1.5.1.3). Catalysed by dihydrofolate reductase: folA (Cenrod_1674).
  Dihydrofolate <=> Tetrahydrofolate. Tetrahydrofolate + NADP+ <=> Dihydrofolate + NADPH + H+ (R00939, EC 1.5.1.3). Catalysed by dihydrofolate reductase: folA.
  UDP-glucose => UDP-glucuronate. UDP-glucose + H2O + 2 NAD+ <=> UDP-glucuronate + 2 NADH + 2 H+ (R00286, EC 1.1.1.22). Catalysed by UDPglucose 6-dehydrogenase: ugd (Cenrod_0587).
  L-Glutamate => gamma-L-Glutamyl-L-cysteine. ATP + L-Glutamate + L-Cysteine <=> ADP + Orthophosphate + gamma-L-Glutamyl-L-cysteine (R00894, EC 6.3.2.2). Catalysed by glutamate---cysteine ligase: gshA (Cenrod_1534).
  GTP => 7,8-Dihydroneopterin 3'-triphosphate. GTP + H2O <=> 7,8-Dihydroneopterin 3'-triphosphate + Formate (R00424, EC 3.5.4.16). Catalysed by GTP cyclohydrolase IA: folE (Cenrod_0781).
  4-Methyl-5-(2-phosphooxyethyl)thiazole + 4-Amino-5-hydroxymethyl-2-methylpyrimidine diphosphate => Thiamin monophosphate. 4-Amino-5-hydroxymethyl-2-methylpyrimidine diphosphate + 4-Methyl-5-(2-phosphooxyethyl)thiazole <=> Diphosphate + Thiamin monophosphate (R03223, EC 2.5.1.3). Catalysed by thiamine-phosphate pyrophosphorylase: thiE.
  NAD+ => NADP+. ATP + NAD+ <=> ADP + NADP+ (R00104, EC 2.7.1.23). Catalysed by NAD+ kinase: Cenrod_1209.
  Dihydrofolate <=> Folate. Dihydrofolate + NAD+ <=> Folate + NADH + H+ (R02235, EC 1.5.1.3). Catalysed by dihydrofolate reductase: folA.
  Folate => Tetrahydrofolate. Tetrahydrofolate + 2 NAD+ <=> Folate + 2 NADH + 2 H+ (R00937, EC 1.5.1.3). Catalysed by dihydrofolate reductase: folA.
  Tetrahydrofolate <=> THF-L-glutamate. ATP + Tetrahydrofolate + L-Glutamate <=> ADP + Orthophosphate + THF-L-glutamate (R00942, EC 6.3.2.17). Catalysed by dihydrofolate synthase / folylpolyglutamate synthase: folC.
  Folate => Tetrahydrofolate. Tetrahydrofolate + 2 NADP+ <=> Folate + 2 NADPH + 2 H+ (R00940, EC 1.5.1.3). Catalysed by dihydrofolate reductase: folA.
  Dihydrofolate <=> Folate. Dihydrofolate + NADP+ <=> Folate + NADPH + H+ (R02236, EC 1.5.1.3). Catalysed by dihydrofolate reductase: folA.
  UDP-glucuronate <=> UDP-D-galacturonate (R01385, EC 5.1.3.6). Catalysed by UDP-glucuronate 4-epimerase: Cenrod_0513.
  4-Amino-5-hydroxymethyl-2-methylpyrimidine => 4-Amino-2-methyl-5-(phosphooxymethyl)pyrimidine. ATP + 4-Amino-5-hydroxymethyl-2-methylpyrimidine <=> ADP + 4-Amino-2-methyl-5-(phosphooxymethyl)pyrimidine (R03471, EC 2.7.1.49). Catalysed by hydroxymethylpyrimidine/phosphomethylpyrimidine kinase: thiD.
  5-(2-Hydroxyethyl)-4-methylthiazole => 4-Methyl-5-(2-phosphooxyethyl)thiazole. ATP + 5-(2-Hydroxyethyl)-4-methylthiazole <=> ADP + 4-Methyl-5-(2-phosphooxyethyl)thiazole (R04448, EC 2.7.1.50). Catalysed by hydroxyethylthiazole kinase: thiM (Cenrod_0773).
  Enzyme N6-(dihydrolipoyl)lysine <=> Enzyme N6-(lipoyl)lysine. Enzyme N6-(dihydrolipoyl)lysine + NAD+ <=> Enzyme N6-(lipoyl)lysine + NADH + H+ (R07618, EC 1.8.1.4). Catalysed by dihydrolipoyl dehydrogenase: Cenrod_0303.
  L-Methionine => S-Adenosyl-L-methionine. Orthophosphate + Diphosphate + S-Adenosyl-L-methionine <=> ATP + L-Methionine + H2O (R00177, EC 2.5.1.6). Catalysed by S-adenosylmethionine synthetase: metK (Cenrod_1248).
  Cob(I)alamin => Cobamide coenzyme. ATP + Cob(I)alamin <=> Triphosphate + Cobamide coenzyme (R01492, EC 2.5.1.17). Catalysed by cob(I)alamin adenosyltransferase: cobO.
  L-Cysteine => [Enzyme]-S-sulfanylcysteine. [Enzyme]-cysteine + L-Cysteine <=> [Enzyme]-S-sulfanylcysteine + L-Alanine (R07460, EC 2.8.1.7). Catalysed by cysteine desulfurase: iscS (Cenrod_0923).
  7,8-Dihydrobiopterin => Tetrahydrobiopterin. Tetrahydrobiopterin + NADP+ <=> 7,8-Dihydrobiopterin + NADPH + H+ (R11765, EC 1.5.1.3). Catalysed by dihydrofolate reductase: folA.
  THF-polyglutamate <=> THF-polyglutamate. ATP + THF-polyglutamate(n) + L-Glutamate <=> ADP + Orthophosphate + THF-polyglutamate(n+1) (R04241, EC 6.3.2.17). Catalysed by dihydrofolate synthase / folylpolyglutamate synthase: folC.

## Other genes on the map
  folK (Cenrod_1025): 2-amino-4-hydroxy-6-hydroxymethyldihydropteridine diphosphokinase [K00950; EC 2.7.6.3]
  Cenrod_0183: lipid carrier-like protein [K24843]

## Modules complete in this genome
  Adenine ribonucleotide biosynthesis, IMP => ADP,ATP (M00049)
  Pyrimidine ribonucleotide biosynthesis, UMP => UDP/UTP,CDP/CTP (M00052)
  NAD biosynthesis, aspartate => quinolinate => NAD (M00115)
  Coenzyme A biosynthesis, pantothenate => CoA (M00120)
  Heme biosynthesis, plants and bacteria, glutamate => heme (M00121)
  Lipoic acid biosynthesis, plants and bacteria, octanoyl-ACP => dihydrolipoyl-E2/H (M00881)
